One subsystem of Lactobacillus plantarum strain Nizo2258 (Tjmoutinho/Lactobacillus), a genome-scale metabolic model of Lactiplantibacillus plantarum: 4 reactions and 4 genes.
The model file names no subsystems; reactions are grouped by the subsystem or pathway that their identifiers have in BiGG, VMH, KEGG or MetaCyc, so a group may be only a fragment of its pathway.

- H2O + N-Acetyl-beta-alanine ⇌ Acetate + beta-Alanine in the cytosol. N-Acetyl-beta-alanine amidohydrolase (EC 3.5.1.21), encoded by 1590_._233_._peg_._1457.
- NADH + 2 H+ + beta-Alanine ⇌ H2O + NAD + 3-Aminopropanal in the cytosol. 3-aminopropanal:NAD+ oxidoreductase (EC 1.2.1.-, 1.2.1.19, 1.2.1.3), encoded by 1590_._233_._peg_._2521.
- beta-Alanyl-CoA ⇌ NH3 + Acrylyl-CoA in the cytosol. beta-alanyl-CoA ammonia-lyase (acryloyl-CoA-forming) (EC 4.3.1.6), encoded by 1590_._233_._peg_._1084.
- L-Aspartate + H+ → CO2 + beta-Alanine in the cytosol. L-aspartate 1-carboxy-lyase (beta-alanine-forming) (EC 4.1.1.11, 4.1.1.15), encoded by 1590_._233_._peg_._2800.

Subsystem: beta-Alanine metabolism